# Cysteine and methionine metabolism - Proteus mirabilis CYPV1
KEGG pathway pvl00270
Organism: Proteus mirabilis CYPV1 (Prokaryotes > Bacteria > Enterobacteria > Proteus)
The steps and any description are KEGG's general ones. This genome's genes are matched to them by orthology.
Only part of this genome's gene assignments is listed here.
Class: Metabolism > Amino acid metabolism

Cysteine and methionine are sulfur-containing amino acids. Cysteine is synthesized from serine through different pathways in different organism groups. In bacteria and plants, cysteine is converted from serine (via acetylserine) by transfer of hydrogen sulfide. In animals, methionine-derived homocysteine is used as sulfur source and its condensation product with serine (cystathionine) is converted to cysteine. Cysteine is metabolized to pyruvate in multiple routes. Methionine is an essential amino acid, which animals cannot synthesize. In bacteria and plants, methionine is synthesized from aspartate. S-Adenosylmethionine (SAM), synthesized from methionine and ATP, is a methyl group donor in many important transfer reactions including DNA methylation for regulation of gene expression. SAM may also be used to regenerate methionine in the methionine salvage pathway.

Methionine biosynthesis, aspartate => homoserine => methionine (module M00017, complete in this genome)
1. L-Aspartate => 4-Phospho-L-aspartate. ATP + L-Aspartate <=> ADP + 4-Phospho-L-aspartate (R00480, EC 2.7.2.4). Catalysed by aspartate kinase: AOB99_15010; bifunctional aspartokinase / homoserine dehydrogenase 1: thrA (AOB99_02870); bifunctional aspartokinase / homoserine dehydrogenase 2: metL (AOB99_00470).
2. 4-Phospho-L-aspartate => L-Aspartate 4-semialdehyde. L-Aspartate 4-semialdehyde + Orthophosphate + NADP+ <=> 4-Phospho-L-aspartate + NADPH + H+ (R02291, EC 1.2.1.11). Catalysed by aspartate-semialdehyde dehydrogenase: AOB99_00050.
3. L-Aspartate 4-semialdehyde <=> L-Homoserine. L-Homoserine + NAD+ <=> L-Aspartate 4-semialdehyde + NADH + H+ (R01773, EC 1.1.1.3). Catalysed by bifunctional aspartokinase / homoserine dehydrogenase 1: thrA; bifunctional aspartokinase / homoserine dehydrogenase 2: metL. Alternatively: L-Homoserine + NADP+ <=> L-Aspartate 4-semialdehyde + NADPH + H+ (R01775, EC 1.1.1.3). Catalysed by bifunctional aspartokinase / homoserine dehydrogenase 1: thrA; bifunctional aspartokinase / homoserine dehydrogenase 2: metL.
4. L-Homoserine <=> O-Succinyl-L-homoserine. Succinyl-CoA + L-Homoserine <=> CoA + O-Succinyl-L-homoserine (R01777, EC 2.3.1.46). Catalysed by homoserine O-succinyltransferase/O-acetyltransferase: AOB99_15060.
5. O-Succinyl-L-homoserine => L-Cystathionine. O-Succinyl-L-homoserine + L-Cysteine <=> L-Cystathionine + Succinate (R03260, EC 2.5.1.48). Catalysed by cystathionine gamma-synthase: AOB99_00465.
6. From the product of step 3: L-Homoserine => O-Phospho-L-homoserine. ATP + L-Homoserine <=> ADP + O-Phospho-L-homoserine (R01771, EC 2.7.1.39). Catalysed by homoserine kinase: AOB99_02875.
7. O-Phospho-L-homoserine => L-Cystathionine. Reaction R13363.
8. L-Cystathionine => L-Homocysteine. L-Cystathionine + H2O <=> L-Homocysteine + Ammonia + Pyruvate (R01286, EC 4.4.1.13). Catalysed by cysteine-S-conjugate beta-lyase: AOB99_02995, AOB99_05525; cysteine-S-conjugate beta-lyase: AOB99_08345.
9. L-Homocysteine => L-Methionine. 5-Methyltetrahydrofolate + L-Homocysteine <=> Tetrahydrofolate + L-Methionine (R00946, EC 2.1.1.13). Catalysed by 5-methyltetrahydrofolate--homocysteine methyltransferase: metH (AOB99_15025). Alternatively: 5-Methyltetrahydropteroyltri-L-glutamate + L-Homocysteine <=> Tetrahydropteroyltri-L-glutamate + L-Methionine (R04405, EC 2.1.1.14). Catalysed by 5-methyltetrahydropteroyltriglutamate--homocysteine methyltransferase: AOB99_01910.

Cysteine biosynthesis, serine => cysteine (module M00021, complete in this genome)
1. L-Serine <=> O-Acetyl-L-serine. L-Serine + Acetyl-CoA <=> O-Acetyl-L-serine + CoA (R00586, EC 2.3.1.30). Catalysed by serine O-acetyltransferase: cysE (AOB99_00270), AOB99_00275.
2. O-Acetyl-L-serine + Hydrogen sulfide => L-Cysteine. O-Acetyl-L-serine + Hydrogen sulfide <=> L-Cysteine + Acetate (R00897, EC 2.5.1.47). Catalysed by cysteine synthase: AOB99_11200.

Cysteine biosynthesis, methionine => cysteine (module M00609, partly present)
1. L-Methionine => S-Adenosyl-L-methionine. Orthophosphate + Diphosphate + S-Adenosyl-L-methionine <=> ATP + L-Methionine + H2O (R00177, EC 2.5.1.6). Catalysed by S-adenosylmethionine synthetase: AOB99_12300.
2. S-Adenosyl-L-methionine => S-Adenosyl-L-homocysteine. Reaction R10404.
3. S-Adenosyl-L-homocysteine => S-Ribosyl-L-homocysteine. S-Adenosyl-L-homocysteine + H2O <=> S-Ribosyl-L-homocysteine + Adenine (R00194, EC 3.2.2.9). Catalysed by adenosylhomocysteine nucleosidase: AOB99_03830.
4. S-Ribosyl-L-homocysteine => L-Homocysteine. S-Ribosyl-L-homocysteine <=> (S)-4,5-Dihydroxypentane-2,3-dione + L-Homocysteine (R01291, EC 4.4.1.21). Catalysed by S-ribosylhomocysteine lyase: AOB99_04640.
5. L-Homocysteine => L-Cystathionine. Reaction R10305.
6. L-Cystathionine <=> L-Cysteine. Reaction R01001.

Further reactions
* 5'-Methylthioadenosine => 5-Methylthio-D-ribose. 5'-Methylthioadenosine + H2O <=> Adenine + 5-Methylthio-D-ribose (R01401, EC 3.2.2.9). Catalysed by adenosylhomocysteine nucleosidase: AOB99_03830.
* 5'-Methylthioadenosine => S-Methyl-5-thio-D-ribose 1-phosphate. 5'-Methylthioadenosine + Orthophosphate <=> Adenine + S-Methyl-5-thio-D-ribose 1-phosphate (R01402, EC 2.4.2.28). Catalysed by purine-nucleoside/S-methyl-5'-thioadenosine phosphorylase / adenosine deaminase: AOB99_04715.
* L-Serine + L-Homocysteine => L-Cystathionine. L-Serine + L-Homocysteine <=> L-Cystathionine + H2O (R01290, EC 4.2.1.22). Catalysed by cystathionine beta-synthase: AOB99_03940.
* L-Methionine => Methanethiol. L-Methionine + H2O <=> Methanethiol + Ammonia + 2-Oxobutanoate (R00654, EC 4.4.1.11). Catalysed by methionine-gamma-lyase: AOB99_08210, AOB99_13185.
* Methanethiol => L-Methionine. O-Acetyl-L-homoserine + Methanethiol <=> L-Methionine + Acetate (R00651, EC 2.5.1.49). Catalysed by O-acetylhomoserine (thiol)-lyase: AOB99_14860.
* 5'-Methylthioadenosine => 5'-S-Methyl-5'-thioinosine. 5'-Methylthioadenosine + H2O <=> 5'-S-Methyl-5'-thioinosine + Ammonia (R09660, EC 3.5.4.31). Catalysed by 5-methylthioadenosine/S-adenosylhomocysteine deaminase: AOB99_08265.
* S-Inosyl-L-homocysteine => S-Adenosyl-L-homocysteine. S-Adenosyl-L-homocysteine + H2O <=> S-Inosyl-L-homocysteine + Ammonia (R00193, EC 3.5.4.28). Catalysed by 5-methylthioadenosine/S-adenosylhomocysteine deaminase: AOB99_08265.
* L-Homoserine => O-Acetyl-L-homoserine. Acetyl-CoA + L-Homoserine <=> CoA + O-Acetyl-L-homoserine (R01776, EC 2.3.1.31). Catalysed by homoserine O-succinyltransferase/O-acetyltransferase: AOB99_15060.
* O-Acetyl-L-homoserine => L-Homocysteine. O-Acetyl-L-homoserine + Hydrogen sulfide <=> L-Homocysteine + Acetate (R01287, EC 2.5.1.49). Catalysed by O-acetylhomoserine (thiol)-lyase: AOB99_14860.
* O-Acetyl-L-homoserine => L-Homocysteine. O-Acetyl-L-homoserine + Thiosulfate + Thioredoxin + H+ <=> L-Homocysteine + Sulfite + Thioredoxin disulfide + Acetate (R02026). Catalysed by cystathionine gamma-synthase: AOB99_00465; O-acetylhomoserine (thiol)-lyase: AOB99_14860.
* O-Acetyl-L-homoserine => L-Cystathionine. O-Acetyl-L-homoserine + L-Cysteine <=> L-Cystathionine + Acetate (R03217, EC 2.5.1.48). Catalysed by cystathionine gamma-synthase: AOB99_00465.
* O-Succinyl-L-homoserine => 2-Oxobutanoate. O-Succinyl-L-homoserine + H2O <=> 2-Oxobutanoate + Succinate + Ammonia (R00999, EC 2.5.1.48). Catalysed by cystathionine gamma-synthase: AOB99_00465.
* 2-Oxobutanoate <=> (S)-2-Aminobutanoate. (S)-2-Aminobutanoate + 2-Oxoglutarate <=> 2-Oxobutanoate + L-Glutamate (R10991, EC 2.6.1.42). Catalysed by branched-chain amino acid aminotransferase: AOB99_00930.
* (S)-2-Aminobutanoate => gamma-L-Glutamyl-L-2-aminobutyrate. ATP + L-Glutamate + (S)-2-Aminobutanoate <=> ADP + Orthophosphate + gamma-L-Glutamyl-L-2-aminobutyrate (R10993, EC 6.3.2.2). Catalysed by glutamate---cysteine ligase: AOB99_04635.
* O-Succinyl-L-homoserine => L-Homocysteine. O-Succinyl-L-homoserine + Hydrogen sulfide <=> L-Homocysteine + Succinate (R01288, EC 2.5.1.48). Catalysed by cystathionine gamma-synthase: AOB99_00465.
* L-Cysteine <=> Pyruvate. L-Cysteine + H2O <=> Hydrogen sulfide + Pyruvate + Ammonia (R00782, EC 4.4.1.13). Catalysed by cysteine-S-conjugate beta-lyase: AOB99_02995, AOB99_05525; cysteine-S-conjugate beta-lyase: AOB99_08345.
* 3-Sulfino-L-alanine => 3-Sulfinylpyruvate. 3-Sulfino-L-alanine + 2-Oxoglutarate <=> 3-Sulfinylpyruvate + L-Glutamate (R02619, EC 2.6.1.1). Catalysed by aspartate aminotransferase: AOB99_06260.
* Mercaptopyruvate => Pyruvate. Mercaptopyruvate + Thioredoxin <=> Hydrogen sulfide + Pyruvate + Thioredoxin disulfide (R03105, EC 2.8.1.2). Catalysed by thiosulfate/3-mercaptopyruvate sulfurtransferase: sseA (AOB99_05510).
* L-Cysteine <=> Mercaptopyruvate. L-Cysteine + 2-Oxoglutarate <=> Mercaptopyruvate + Glutamate (R00896, EC 2.6.1.1). Catalysed by aspartate aminotransferase: AOB99_06260.
* L-Cysteate <=> 3-Sulfopyruvate. L-Cysteate + 2-Oxoglutarate <=> 3-Sulfopyruvate + L-Glutamate (R02433, EC 2.6.1.1). Catalysed by aspartate aminotransferase: AOB99_06260.
* L-Cysteine <=> D-Cysteine (R00903, EC 5.1.1.10). Catalysed by amino-acid racemase: AOB99_10850.
* L-Cystine => Thiocysteine. L-Cystine + H2O <=> Pyruvate + Ammonia + Thiocysteine (R02408, EC 4.4.1.13). Catalysed by cysteine-S-conjugate beta-lyase: AOB99_02995, AOB99_05525; cysteine-S-conjugate beta-lyase: AOB99_08345.
* L-Serine => Dehydroalanine. L-Serine <=> Dehydroalanine + H2O (R00590, EC 4.3.1.17). Catalysed by L-serine dehydratase: AOB99_05750, AOB99_09995.
* O-Phospho-L-serine <=> 3-Phosphonooxypyruvate. O-Phospho-L-serine + 2-Oxoglutarate <=> 3-Phosphonooxypyruvate + L-Glutamate (R04173, EC 2.6.1.52). Catalysed by phosphoserine aminotransferase: AOB99_05950.
* 3-Phosphonooxypyruvate <=> 3-Phospho-D-glycerate. 3-Phospho-D-glycerate + NAD+ <=> 3-Phosphonooxypyruvate + NADH + H+ (R01513, EC 1.1.1.95). Catalysed by D-3-phosphoglycerate dehydrogenase / 2-oxoglutarate reductase: AOB99_11985.
* O-Phospho-L-serine => L-Cysteine. O-Phospho-L-serine + Hydrogen sulfide <=> L-Cysteine + Orthophosphate (R07274, EC 2.5.1.47). Catalysed by cysteine synthase: AOB99_11200.
* O-Acetyl-L-serine => S-Sulfo-L-cysteine. O-Acetyl-L-serine + Thiosulfate <=> S-Sulfo-L-cysteine + Acetate (R03132, EC 2.5.1.144). Catalysed by S-sulfo-L-cysteine synthase (O-acetyl-L-serine-dependent): cysM (AOB99_11220).
* L-Methionine S-oxide => L-Methionine. L-Methionine + Thioredoxin disulfide + H2O <=> L-Methionine S-oxide + Thioredoxin (R02025, EC 1.8.4.14). Catalysed by L-methionine (R)-S-oxide reductase: AOB99_07110.
* (2R)-3-Sulfolactate <=> 3-Sulfopyruvate. (2R)-3-Sulfolactate + NAD+ <=> 3-Sulfopyruvate + NADH + H+ (R07136, EC 1.1.1.37). Catalysed by malate dehydrogenase: AOB99_01435.

Modules complete in this genome
* Cysteine biosynthesis, serine => cysteine (M00021)
* Methionine biosynthesis, aspartate => homoserine => methionine (M00017)
